aerobic respiration II (cytochrome c) (yeast) in Betaproteobacteria bacterium
Subsystem of Betaproteobacteria_bacterium (AuReMe/HoloInteract), a genome-scale metabolic model of Betaproteobacteria bacterium. It holds 4 reactions and 25 genes.

1. ubiquinol-cytochrome c reductase iron-sulfur subunit (1.10.2.2-RXN)
   a ubiquinol [cytosol] + 2 an oxidized c-type cytochrome [extracellular] → 2 H+ [extracellular] + a ubiquinone [cytosol] + 2 a reduced c-type cytochrome [extracellular]
   Genes: IPN24_12845

2. cytochrome c oxidase subunit II (CYTOCHROME-C-OXIDASE-RXN)
   8 H+ [cytosol] + dioxygen [cytosol] + 4 a reduced c-type cytochrome [extracellular] → 4 H+ [extracellular] + 2 H2O [cytosol] + 4 an oxidized c-type cytochrome [extracellular]
   Genes: (IPN24_16700) or (IPN24_16650) or (IPN24_08050) or (IPN24_04835) or (IPN24_04820) or (IPN24_08070) or (IPN24_08055) or (IPN24_04830)

3. NADH-quinone oxidoreductase subunit B (RXN0-5330)
   a ubiquinone + NADH + H+ → a ubiquinol + NAD+  (cytosol)
   Genes: (IPN24_00975) or (IPN24_00985) or (IPN24_00995) or (IPN24_00970) or (IPN24_00990) or (IPN24_01005) or (IPN24_04110) or (IPN24_00955) or (IPN24_00980) or (IPN24_04065) or (IPN24_00960) or (IPN24_04075) or (IPN24_01010)

4. succinate dehydrogenase flavoprotein subunit (SUCCINATE-DEHYDROGENASE-UBIQUINONE-RXN)
   a ubiquinone + succinate → a ubiquinol + fumarate  (cytosol)
   Genes: (IPN24_01865) or (IPN24_01875) or (IPN24_01880)

Genes: IPN24_12845, IPN24_16700, IPN24_16650, IPN24_08050, IPN24_04835, IPN24_04820, IPN24_08070, IPN24_08055, IPN24_04830, IPN24_00975, IPN24_00985, IPN24_00995, IPN24_00970, IPN24_00990, IPN24_01005, IPN24_04110, IPN24_00955, IPN24_00980, IPN24_04065, IPN24_00960, IPN24_04075, IPN24_01010, IPN24_01865, IPN24_01875, IPN24_01880